One subsystem of Path2Models BMID000000142152, a genome-scale metabolic model of Helicobacter pylori (strain F30): 9 reactions and 12 genes.
The model assigns no subsystems; reactions are grouped by the KEGG pathway of their KEGG reaction, so a group may be only a fragment of its pathway. Arrows are two-way because the pipeline did not curate directions.

1. succinyl-CoA:acetoacetate CoA-transferase, EC 2.8.3.5
   acetoacetate + succinyl-CoA(5-) <=> acetoacetyl-CoA(4-) + succinate(2-)  (intracellular)
   Genes: HPF30_0640 or HPF30_0641

2. Acetyl-CoA:acetyl-CoA C-acetyltransferase, EC 2.3.1.16, 2.3.1.9
   CoA + acetoacetyl-CoA(4-) <=> 2 acetyl-CoA(4-)  (intracellular)
   Genes: HPF30_0642

3. L-Isoleucine:oxygen oxidoreductase (deaminating), EC 1.4.3.2
   H2O + L-isoleucine zwitterion + dioxygen <=> NH4(+) + hydrogen peroxide + (S)-3-methyl-2-oxovalerate  (intracellular)
   Genes: HPF30_1335

4. L-Isoleucine:2-oxoglutarate aminotransferase, EC 2.6.1.42, 2.6.1.67
   2-oxoglutarate + L-isoleucine zwitterion <=> (S)-3-methyl-2-oxovalerate + L-glutamate  (intracellular)
   Genes: HPF30_1335

5. L-Valine:2-oxoglutarate aminotransferase, EC 2.6.1.42, 2.6.1.6
   3-methyl-2-oxobutanoate + L-glutamate <=> L-valine zwitterion + 2-oxoglutarate  (intracellular)
   Genes: HPF30_1335

6. L-Leucine:2-oxoglutarate aminotransferase, EC 2.6.1.42, 2.6.1.6, 2.6.1.67
   4-methyl-2-oxopentanoate + L-glutamate <=> L-leucine zwitterion + 2-oxoglutarate  (intracellular)
   Genes: HPF30_1335

7. L-leucine:NAD+ oxidoreductase (deaminating), EC 1.4.1.9
   H(+) + NADH(2-) + NH4(+) + 4-methyl-2-oxopentanoate <=> L-leucine zwitterion + H2O + NAD(+)  (intracellular)
   Genes: HPF30_1335

8. L-Valine:NAD+ oxidoreductase(deaminating), EC 1.4.1.23, 1.4.1.9
   H(+) + NADH(2-) + NH4(+) + 3-methyl-2-oxobutanoate <=> L-valine zwitterion + H2O + NAD(+)  (intracellular)
   Genes: HPF30_1335

9. enzyme N6-(dihydrolipoyl)lysine:NAD+ oxidoreductase, EC 1.8.1.4
   H(+) + NADH(2-) + Enzyme N6-(lipoyl)lysine <=> dihydrolipoylprotein + NAD(+)  (intracellular)
   Genes: HPF30_0735 or HPF30_0736 or HPF30_0737 or HPF30_0738 or HPF30_0277 or HPF30_0278 or HPF30_0279 or HPF30_0280

Genes: HPF30_0642, HPF30_0640, HPF30_0641, HPF30_1335, HPF30_0735, HPF30_0736, HPF30_0737, HPF30_0738, HPF30_0277, HPF30_0278, HPF30_0279, HPF30_0280

Subsystem: Valine, leucine and isoleucine degradation